# Carbon fixation in photosynthetic organisms - Brucella melitensis M28
KEGG pathway bmz00710
Organism: Brucella melitensis M28 (Prokaryotes > Bacteria > Alphaproteobacteria > Brucella)
Derived from the reference map by orthology, which does not show that the pathway is active here.
Only part of this genome's gene assignments is listed here.
Class: Metabolism > Energy metabolism

CAM (Crassulacean acid metabolism), light (module M00169, complete in this genome)
1. (S)-Malate <=> Pyruvate + CO2. (S)-Malate + NADP+ <=> Pyruvate + CO2 + NADPH + H+ (R00216, EC 1.1.1.40). Catalysed by malate dehydrogenase (oxaloacetate-decarboxylating)(NADP+): BM28_A0155, BM28_A0156, maeB (BM28_A1026).
2. Pyruvate => Phosphoenolpyruvate. ATP + Pyruvate + Orthophosphate <=> AMP + Phosphoenolpyruvate + Diphosphate (R00206, EC 2.7.9.1). Catalysed by pyruvate, orthophosphate dikinase: ppdK (BM28_A0519).

Reductive pentose phosphate cycle (Calvin cycle) (module M00165, partly present)
1. CO2 + D-Ribulose 1,5-bisphosphate => 3-Phospho-D-glycerate. Reaction R00024.
2. 3-Phospho-D-glycerate => 3-Phospho-D-glyceroyl phosphate. ATP + 3-Phospho-D-glycerate <=> ADP + 3-Phospho-D-glyceroyl phosphate (R01512, EC 2.7.2.3). Catalysed by phosphoglycerate kinase: BM28_A1730.
3. 3-Phospho-D-glyceroyl phosphate => D-Glyceraldehyde 3-phosphate. D-Glyceraldehyde 3-phosphate + Orthophosphate + NAD+ <=> 3-Phospho-D-glyceroyl phosphate + NADH + H+ (R01061, EC 1.2.1.12). Catalysed by glyceraldehyde 3-phosphate dehydrogenase (phosphorylating): BM28_A1729.
4. D-Glyceraldehyde 3-phosphate <=> Glycerone phosphate (R01015, EC 5.3.1.1). Catalysed by triosephosphate isomerase (TIM): tpiA (BM28_A1145).
5. D-Glyceraldehyde 3-phosphate + Glycerone phosphate => D-Fructose 1,6-bisphosphate. D-Fructose 1,6-bisphosphate <=> Glycerone phosphate + D-Glyceraldehyde 3-phosphate (R01068, EC 4.1.2.13). Catalysed by fructose-bisphosphate aldolase, class II: BM28_B0838.
6. D-Fructose 1,6-bisphosphate => D-Fructose 6-phosphate. D-Fructose 1,6-bisphosphate + H2O <=> D-Fructose 6-phosphate + Orthophosphate (R00762, EC 3.1.3.11). Catalysed by fructose-1,6-bisphosphatase I: BM28_B0839; fructose-1,6-bisphosphatase II / sedoheptulose-1,7-bisphosphatase: glpX (BM28_A1284).
7. D-Fructose 6-phosphate + D-Glyceraldehyde 3-phosphate <=> D-Erythrose 4-phosphate + D-Xylulose 5-phosphate (R01067, EC 2.2.1.1). Catalysed by transketolase: BM28_A1728.
8. D-Erythrose 4-phosphate + Glycerone phosphate => Sedoheptulose 1,7-bisphosphate. Sedoheptulose 1,7-bisphosphate <=> Glycerone phosphate + D-Erythrose 4-phosphate (R01829, EC 4.1.2.13). Catalysed by fructose-bisphosphate aldolase, class II: BM28_B0838.
9. From the product of step 7: D-Erythrose 4-phosphate + D-Fructose 6-phosphate => Sedoheptulose 7-phosphate + D-Glyceraldehyde 3-phosphate. Sedoheptulose 7-phosphate + D-Glyceraldehyde 3-phosphate <=> D-Erythrose 4-phosphate + D-Fructose 6-phosphate (R08575, EC 2.2.1.2). Catalysed by transaldolase: BM28_A1797.
10. From the product of step 8: Sedoheptulose 1,7-bisphosphate => Sedoheptulose 7-phosphate. Sedoheptulose 1,7-bisphosphate + H2O <=> Sedoheptulose 7-phosphate + Orthophosphate (R01845, EC 3.1.3.11, 3.1.3.37). Catalysed by fructose-1,6-bisphosphatase II / sedoheptulose-1,7-bisphosphatase: glpX.
11. Sedoheptulose 7-phosphate + D-Glyceraldehyde 3-phosphate <=> D-Ribose 5-phosphate + D-Xylulose 5-phosphate (R01641, EC 2.2.1.1). Catalysed by transketolase: BM28_A1728.
12. D-Ribose 5-phosphate <=> D-Ribulose 5-phosphate (R01056, EC 5.3.1.6). Catalysed by ribose 5-phosphate isomerase A: BM28_A1019.
13. From the product of step 11: D-Xylulose 5-phosphate => D-Ribulose 5-phosphate. D-Ribulose 5-phosphate <=> D-Xylulose 5-phosphate (R01529, EC 5.1.3.1). Catalysed by ribulose-phosphate 3-epimerase: BM28_A0857.
14. D-Ribulose 5-phosphate => D-Ribulose 1,5-bisphosphate. Reaction R01523.

Further reactions
* Oxaloacetate => (S)-Malate. (S)-Malate + NAD+ <=> Oxaloacetate + NADH + H+ (R00342, EC 1.1.1.37). Catalysed by malate dehydrogenase: BM28_A1918.
* Oxaloacetate => Phosphoenolpyruvate. ATP + Oxaloacetate <=> ADP + Phosphoenolpyruvate + CO2 (R00341, EC 4.1.1.49). Catalysed by phosphoenolpyruvate carboxykinase (ATP): pckA (BM28_A2076).

Modules complete in this genome
* CAM (Crassulacean acid metabolism), light (M00169)
